One subsystem of SRR9206143.asm1 (Gibbons-Lab/2021_microbiome_course_data), a genome-scale metabolic model of an organism or community that the file does not name: 24 reactions and 38 genes.
The model file names no subsystems; reactions are grouped by the subsystem or pathway that their identifiers have in BiGG, VMH, KEGG or MetaCyc, so a group may be only a fragment of its pathway.

1. ATP synthase (four protons for one ATP) (periplasm), EC 3.6.3.14
   ADP [cytosol] + 4 H+ [periplasm] + Phosphate [cytosol] <-> ATP [cytosol] + H2O [cytosol] + 3 H+ [cytosol]
   Genes: (k141_15_131 and k141_15_138) or (k141_15_138 and k141_15_139) or (k141_15_131 and k141_15_134 and k141_15_138) or (k141_15_131 and k141_15_134 and k141_15_136 and k141_15_138)
   MetaNetX MNXR96136

2. Calcium transport via ABC system, EC 3.6.3.8
   ATP [cytosol] + Calcium [extracellular space] + H2O [cytosol] -> ADP [cytosol] + Calcium [cytosol] + H+ [cytosol] + Phosphate [cytosol]
   Genes: k141_18_24
   Rhea 18105, 18106; MetaNetX MNXR96434

3. Cytochrome oxidase bd (ubiquinol-8: 2 protons)
   2 H+ [cytosol] + 0.5 O2 [cytosol] + Ubiquinol-8 [cytosol] -> H2O [cytosol] + 2 H+ [extracellular space] + Ubiquinone-8 [cytosol]
   Genes: k141_76_72
   MetaNetX MNXR97031

4. Cytochrome oxidase bd (ubiquinol-8: 2 protons) (periplasm)
   2 H+ [cytosol] + 0.5 O2 [cytosol] + Ubiquinol-8 [cytosol] -> H2O [cytosol] + 2 H+ [periplasm] + Ubiquinone-8 [cytosol]
   Genes: k141_76_72
   MetaNetX MNXR97031

5. Hydrogenase (ubiquinone-8: 2 protons) (periplasm)
   Hydrogen [cytosol] + 2 H+ [cytosol] + Ubiquinone-8 [cytosol] -> 2 H+ [periplasm] + Ubiquinol-8 [cytosol]
   Genes: k141_106_21
   Rhea 29059, 29060; MetaNetX MNXR100753

6. L-Lactate dehydrogenase (ubiquinone), EC 1.1.2.3
   L-Lactate + Ubiquinone-8 -> Pyruvate + Ubiquinol-8  (cytosol)
   Genes: k141_59_55
   MetaNetX MNXR101273

7. Pyruvate oxidase
   H2O + Pyruvate + Ubiquinone-8 -> Acetate + CO2 + Ubiquinol-8  (cytosol)
   Genes: k141_119_289
   Rhea 29167, 29168; MetaNetX MNXR103067

8. NADH dehydrogenase (ubiquinone-8 & 3 protons) (periplasm), EC 1.6.5.3
   4 H+ [cytosol] + Nicotinamide adenine dinucleotide - reduced [cytosol] + Ubiquinone-8 [cytosol] -> 3 H+ [periplasm] + Nicotinamide adenine dinucleotide [cytosol] + Ubiquinol-8 [cytosol]
   Genes: (k141_106_15 and k141_106_17 and k141_106_19 and k141_106_20 and k141_106_21 and k141_106_22 and k141_22_21) or (k141_106_13 and k141_106_15 and k141_106_17 and k141_106_19 and k141_106_20 and k141_106_21 and k141_106_22 and k141_22_21) or (k141_106_13 and k141_106_15 and k141_106_16 and k141_106_17 and k141_106_20 and k141_106_21 and k141_106_22 and k141_22_21 and k141_22_23)
   MetaNetX MNXR101864

9. NADH dehydrogenase (demethylmenaquinone-8 & 3 protons) (periplasm), EC 1.6.5.3
   2-Demethylmenaquinone 8 [cytosol] + 4 H+ [cytosol] + Nicotinamide adenine dinucleotide - reduced [cytosol] -> 2-Demethylmenaquinol 8 [cytosol] + 3 H+ [periplasm] + Nicotinamide adenine dinucleotide [cytosol]
   Genes: (k141_106_15 and k141_106_17 and k141_106_19 and k141_106_20 and k141_106_21 and k141_106_22 and k141_22_21) or (k141_106_13 and k141_106_15 and k141_106_17 and k141_106_19 and k141_106_20 and k141_106_21 and k141_106_22 and k141_22_21)
   MetaNetX MNXR101866

10. NADH dehydrogenase (ubiquinone-8 )
   H+ + Nicotinamide adenine dinucleotide - reduced + Ubiquinone-8 -> Nicotinamide adenine dinucleotide + Ubiquinol-8  (cytosol)
   Genes: k141_106_13 or k141_97_10 or (k141_106_14 and k141_106_15 and k141_106_17 and k141_106_19 and k141_106_20 and k141_106_21 and k141_22_21 and k141_22_23)
   Rhea 29107, 29108; MetaNetX MNXR101872

11. NADH dehydrogenase (demethylmenaquinone-8 & 0 protons)
   2-Demethylmenaquinone 8 + H+ + Nicotinamide adenine dinucleotide - reduced -> 2-Demethylmenaquinol 8 + Nicotinamide adenine dinucleotide  (cytosol)
   Genes: k141_97_10 or (k141_106_15 and k141_106_17 and k141_106_19 and k141_106_20 and k141_106_21 and k141_106_22 and k141_22_21) or (k141_106_14 and k141_106_15 and k141_106_17 and k141_106_19 and k141_106_20 and k141_106_21 and k141_22_21 and k141_22_23)
   Rhea 30507, 30508; MetaNetX MNXR101876

12. NAD transhydrogenase, EC 1.6.1.1, 1.6.1.2, 1.6.1.3
   Nicotinamide adenine dinucleotide + Nicotinamide adenine dinucleotide phosphate - reduced -> Nicotinamide adenine dinucleotide - reduced + Nicotinamide adenine dinucleotide phosphate  (cytosol)
   Genes: k141_119_13 or k141_59_43 or k141_97_5
   Rhea 11692, 11693; KEGG R00112; MetaNetX MNXR101898

13. Nitrite Reductase (NADH), EC 1.7.1.15, 1.7.1.4
   5 H+ + 3 Nicotinamide adenine dinucleotide - reduced + Nitrite -> 2 H2O + 3 Nicotinamide adenine dinucleotide + Ammonium  (cytosol)
   Genes: k141_92_27
   Rhea 24628, 24629; KEGG R00787; MetaNetX MNXR102062

14. Polyphosphate kinase
   ATP + Phosphate -> ADP + Diphosphate  (cytosol)
   Genes: k141_140_72 or k141_52_114 or k141_67_25

15. Polyphosphate kinase
   ATP + Diphosphate -> ADP + Inorganic triphosphate  (cytosol)
   Genes: k141_140_72 or k141_52_114 or k141_67_25

16. Succinate dehyrdogenase
   Flavin adenine dinucleotide reduced + Ubiquinone-8 -> Flavin adenine dinucleotide oxidized + Ubiquinol-8  (cytosol)
   Genes: k141_119_277
   MetaNetX MNXR104630

17. Succinate dehydrogenase (irreversible)
   Ubiquinone-8 + Succinate -> Fumarate + Ubiquinol-8  (cytosol)
   Genes: k141_127_73 or (k141_127_73 and k141_72_67)
   Rhea 29187, 29188; MetaNetX MNXR99641

18. NAD(P) transhydrogenase (periplasm), EC 1.6.1.1
   2 H+ [periplasm] + Nicotinamide adenine dinucleotide - reduced [cytosol] + Nicotinamide adenine dinucleotide phosphate [cytosol] -> 2 H+ [cytosol] + Nicotinamide adenine dinucleotide [cytosol] + Nicotinamide adenine dinucleotide phosphate - reduced [cytosol]
   Genes: k141_119_13
   MetaNetX MNXR104805

19. Thioredoxin reductase (NADPH), EC 1.6.4.5, 1.8.1.9
   H+ + Nicotinamide adenine dinucleotide phosphate - reduced + Oxidized thioredoxin -> Nicotinamide adenine dinucleotide phosphate + Reduced thioredoxin  (cytosol)
   Genes: k141_140_171 or k141_36_20 or k141_37_45 or k141_46_58 or k141_53_81 or k141_67_14 or (k141_36_20 and k141_46_58) or (k141_37_45 and k141_46_58)
   KEGG R02016; MetaNetX MNXR104766

20. Cytochrome oxidase bd (menaquinol-8: 2 protons) (periplasm)
   2 H+ [cytosol] + Menaquinol 8 [cytosol] + 0.5 O2 [cytosol] -> H2O [cytosol] + 2 H+ [periplasm] + Menaquinone 8 [cytosol]
   Genes: k141_76_72 or (k141_115_14 and k141_76_72)
   MetaNetX MNXR97032

21. L-Lactate dehydrogenase (menaquinone), EC 1.1.2.3
   L-Lactate + Menaquinone 8 -> Menaquinol 8 + Pyruvate  (cytosol)
   Genes: k141_59_55
   MetaNetX MNXR101275

22. Quinol monooxygenase (menaquinol 8)
   Menaquinol 8 + 2 O2 -> 2 H+ + Menaquinone 8 + 2 Superoxide anion  (cytosol)
   Rhea 29183, 29184; MetaNetX MNXR103393

23. NADH dehydrogenase (menaquinone-8 & 0 protons)
   H+ + Menaquinone 8 + Nicotinamide adenine dinucleotide - reduced -> Menaquinol 8 + Nicotinamide adenine dinucleotide  (cytosol)
   Genes: k141_97_10 or (k141_106_15 and k141_106_17 and k141_106_19 and k141_106_20 and k141_106_21 and k141_106_22 and k141_22_21) or (k141_106_14 and k141_106_15 and k141_106_17 and k141_106_19 and k141_106_20 and k141_106_21 and k141_22_21 and k141_22_23)
   Rhea 29243, 29244; MetaNetX MNXR101863

24. NADH dehydrogenase (menaquinone-8 & 3 protons) (periplasm), EC 1.6.5.3
   4 H+ [cytosol] + Menaquinone 8 [cytosol] + Nicotinamide adenine dinucleotide - reduced [cytosol] -> 3 H+ [periplasm] + Menaquinol 8 [cytosol] + Nicotinamide adenine dinucleotide [cytosol]
   Genes: (k141_106_15 and k141_106_17 and k141_106_19 and k141_106_20 and k141_106_21 and k141_106_22 and k141_22_21) or (k141_106_13 and k141_106_15 and k141_106_17 and k141_106_19 and k141_106_20 and k141_106_21 and k141_106_22 and k141_22_21)
   MetaNetX MNXR101865

Genes: k141_15_131, k141_15_138, k141_15_139, k141_15_134, k141_15_136, k141_18_24, k141_76_72, k141_115_14, k141_106_21, k141_59_55, k141_97_10, k141_106_15, k141_106_17, k141_106_19, k141_106_20, k141_106_22, k141_22_21, k141_106_14, k141_22_23, k141_106_13, k141_106_16, k141_119_13, k141_59_43, k141_97_5, k141_92_27, k141_119_289, k141_140_72, k141_52_114, k141_67_25, k141_119_277, k141_127_73, k141_72_67, k141_140_171, k141_36_20, k141_37_45, k141_46_58, k141_53_81, k141_67_14

Subsystem: Oxidative Phosphorylation